Cardiolipin Biosynthesis CL(16:0/14:0/16:1(9Z)/16:1(9Z)) (SMP0636573)

Organism: Rattus norvegicus
Category: Metabolite Pathway / Metabolic
Propagated by homology from SMP0205690

Summary
Cardiolipin (CL) is an important component of the inner mitochondrial membrane where it constitutes about 20% of the total lipid composition. It is essential for the optimal function of numerous enzymes that are involved in mitochondrial energy metabolism (Wikipedia). Cardiolipin biosynthesis occurs mainly in the mitochondria, but there also exists an alternative synthesis route for CDP-diacylglycerol that takes place in the endoplasmic reticulum. This second route may supplement this pathway. All membrane-localized enzymes are coloured dark green in the image. First, dihydroxyacetone phosphate (or glycerone phosphate) from glycolysis is used by the cytosolic enzyme glycerol-3-phosphate dehydrogenase [NAD(+)] to synthesize sn-glycerol 3-phosphate. Second, the mitochondrial outer membrane enzyme glycerol-3-phosphate acyltransferase esterifies an acyl-group to the sn-1 position of sn-glycerol 3-phosphate to form 1-acyl-sn-glycerol 3-phosphate (lysophosphatidic acid or LPA). Third, the enzyme 1-acyl-sn-glycerol-3-phosphate acyltransferase converts LPA into phosphatidic acid (PA or 1,2-diacyl-sn-glycerol 3-phosphate) by esterifying an acyl-group to the sn-2 position of the glycerol backbone. PA is then transferred to the inner mitochondrial membrane to continue cardiolipin synthesis. Fourth, magnesium-dependent phosphatidate cytidylyltransferase catalyzes the conversion of PA into CDP-diacylglycerol. Fifth, CDP-diacylglycerol--glycerol-3-phosphate 3-phosphatidyltransferase synthesizes phosphatidylglycerophosphate (PGP). Sixth, phosphatidylglycerophosphatase and protein-tyrosine phosphatase dephosphorylates PGP to form phosphatidylglycerol (PG). Last, cardiolipin synthase catalyzes the synthesis of cardiolipin by transferring a phosphatidyl group from a second CDP-diacylglycerol to PG. It requires a divalent metal cation cofactor.

References
PMID 15057822, PMID 22673903, PMID 15489334, PMID 15632090